AGORA2 Mobiluncus curtisii ATCC 43063: Pyrimidine synthesis
Organism: Mobiluncus curtisii ATCC 43063
8 reactions and 9 genes.
Reactions are grouped by the subsystem they have in other AGORA2 strains.

1. aspartate carbamoyltransferase, EC 2.1.3.2
   L-aspartate + Carbamoyl phosphate → N-Carbamoyl-L-aspartate + H+ + phosphate  (cytoplasm)
   Genes: 548479.6.1654_5.peg
   Rhea 20016; KEGG R01397; MetaNetX MNXR96080

2. Dihydroorotase, EC 3.5.2.3
   (S)-dihydroorotate + H2O ⇌ N-Carbamoyl-L-aspartate + H+  (cytoplasm)
   Genes: 548479.6.1653_6.peg
   Rhea 24299; KEGG R01993; MetaNetX MNXR97428

3. dihydoorotic acid dehydrogenase (quinone8), EC 1.3.5.2
   (S)-dihydroorotate + Ubiquinone-8 → Orotate + Ubiquinol-8  (cytoplasm)
   Genes: 548479.6.1739_7.peg
   MetaNetX MNXR68704

4. Orotidine-5-phosphate pyrophosphate phosphoribosyltransferase, EC 2.4.2.10
   Orotate + 5-Phospho-alpha-D-ribose 1-diphosphate → Orotidine 5-phosphate + Diphosphate  (cytoplasm)
   Genes: 548479.6.520_13.peg
   MetaNetX MNXR69599

5. Orotidine-5-Phosphate Decarboxylase, EC 4.1.1.23
   H+ + Orotidine 5-phosphate → CO2 + UMP  (cytoplasm)
   Genes: 548479.6.1652_14.peg
   Rhea 11599; KEGG R00965; MetaNetX MNXR102190

6. dihydroorotic acid (menaquinone-8), EC 1.3.5.2
   (S)-dihydroorotate + Menaquinone 8 → Menaquinol 8 + Orotate  (cytoplasm)
   Genes: 548479.6.1739_7.peg
   MetaNetX MNXR26702

7. thymidine kinase GTPThymidine, EC 2.7.1.21
   GTP + Thymidine → dTMP + GDP + H+  (cytoplasm)

8. yUMP synthetase, EC 4.2.1.70
   alpha-D-Ribose 5-phosphate + uracil ⇌ H2O + Pseudouridine 5-phosphate  (cytoplasm)
   Genes: (g.2215.peg.1315 and g.2215.peg.361) or (g.2215.peg.534 and unknown gene and g.2215.peg.337 and unknown genes
   MetaNetX MNXR70083

Genes: 548479.6.1654_5.peg, 548479.6.1739_7.peg, 548479.6.1653_6.peg, 548479.6.1652_14.peg, 548479.6.520_13.peg, g.2215.peg.1315, g.2215.peg.361, g.2215.peg.534, g.2215.peg.337